KBase model GCF_000332115.1: Fatty Acid Degradation
Organism: Nonlabens dokdonensis DSW-6
3 reactions and 7 genes.
The model file names no subsystems; reactions are grouped by the subsystem or pathway that their identifiers have in BiGG, VMH, KEGG or MetaCyc, so a group may be only a fragment of its pathway.

reaction | equation | compartment | EC | gene rule | PMID
rxn01451_c0: (S)-3-Hydroxybutanoyl-CoA:NAD+ oxidoreductase | NAD + (S)-3-Hydroxybutyryl-CoA <-> NADH + H+ + Acetoacetyl-CoA | cytosol | 1.1.1.211, 1.1.1.35 | DDD_RS12610 and DDD_RS10410 | -
rxn00178_c0: Acetyl-CoA:acetyl-CoA C-acetyltransferase | 2 Acetyl-CoA <-> CoA + Acetoacetyl-CoA | cytosol | 2.3.1.9 | (DDD_RS12605 and DDD_RS10430) or (DDD_RS12605 and DDD_RS10430 and DDD_RS12340) | -
rxn02167_c0: (S)-3-Hydroxybutanoyl-CoA hydro-lyase | (S)-3-Hydroxybutyryl-CoA <-> H2O + Crotonyl-CoA | cytosol | 4.2.1.-, 4.2.1.17, 4.2.1.55 | DDD_RS07910 and DDD_RS10400 | -

Genes: DDD_RS12610, DDD_RS10410, DDD_RS12605, DDD_RS10430, DDD_RS12340, DDD_RS07910, DDD_RS10400